A KEGG organism pathway
Organism: Arcobacter cloacae (Prokaryotes > Bacteria > Campylobacterota > Arcobacter) (part 3 of 6)
The steps and any description are KEGG's general ones. This genome's genes are matched to them by orthology.

Reaction sequence 28:
3. AMP <=> ADP. ATP + AMP <=> 2 ADP (R00127, EC 2.7.4.3). Catalysed by adenylate kinase: adkII (ACLO_0896), adk (ACLO_0897).
4. ADP <=> ATP. ATP + NDP <=> ADP + Nucleoside triphosphate (R00331, EC 2.7.4.6). Catalysed by nucleoside-diphosphate kinase: ndk.

Reaction sequence 29:
1. D-Ribulose 5-phosphate <=> D-Arabinose 5-phosphate. D-Arabinose 5-phosphate <=> D-Ribulose 5-phosphate (R01530, EC 5.3.1.13). Catalysed by arabinose-5-phosphate isomerase: kpsF (ACLO_0052).
2. D-Arabinose 5-phosphate <=> 3-Deoxy-D-manno-octulosonate 8-phosphate. 3-Deoxy-D-manno-octulosonate 8-phosphate + Orthophosphate <=> Phosphoenolpyruvate + D-Arabinose 5-phosphate + H2O (R03254, EC 2.5.1.55). Catalysed by 2-dehydro-3-deoxyphosphooctonate aldolase (KDO 8-P synthase): kdsA (ACLO_2153).
3. 3-Deoxy-D-manno-octulosonate 8-phosphate <=> 3-Deoxy-D-manno-octulosonate. 3-Deoxy-D-manno-octulosonate 8-phosphate + H2O <=> 3-Deoxy-D-manno-octulosonate + Orthophosphate (R03350, EC 3.1.3.45). Catalysed by 3-deoxy-D-manno-octulosonate 8-phosphate phosphatase (KDO 8-P phosphatase): kdsC (ACLO_1083).
4. 3-Deoxy-D-manno-octulosonate <=> CMP-3-deoxy-D-manno-octulosonate. CTP + 3-Deoxy-D-manno-octulosonate <=> Diphosphate + CMP-3-deoxy-D-manno-octulosonate (R03351, EC 2.7.7.38). Catalysed by 3-deoxy-manno-octulosonate cytidylyltransferase (CMP-KDO synthetase): kdsB (ACLO_1246).

Reaction sequence 30:
1. Nitrate <=> Nitrite. Nitrite + H2O + 2 Oxidized ferredoxin <=> Nitrate + 2 Reduced ferredoxin (R00791, EC 1.7.7.2). Catalysed by ferredoxin-nitrate reductase: narB (ACLO_1976). Alternatively: Nitrite + Acceptor + H2O <=> Nitrate + Reduced acceptor (R00798, EC 1.7.99.-). Catalysed by nitrate reductase (cytochrome): napA (ACLO_0466); nitrate reductase (cytochrome), electron transfer subunit: napB (ACLO_0463).
2. Nitrite <=> Ammonia. Ammonia + 3 NAD+ + 2 H2O <=> Nitrite + 3 NADH + 3 H+ (R00787, EC 1.7.1.4). Catalysed by nitrite reductase [NAD(P)H] small subunit: nirD (ACLO_1978); nitrite reductase [NAD(P)H] large subunit: nirB (ACLO_1977). Alternatively: Ammonia + 3 NADP+ + 2 H2O <=> Nitrite + 3 NADPH + 3 H+ (R00789, EC 1.7.1.4). Catalysed by nitrite reductase [NAD(P)H] small subunit: nirD; nitrite reductase [NAD(P)H] large subunit: nirB.

Reaction sequence 31:
1. 3-Methyl-2-oxobutanoic acid + Acetyl-CoA <=> alpha-Isopropylmalate. alpha-Isopropylmalate + CoA <=> Acetyl-CoA + 3-Methyl-2-oxobutanoic acid + H2O (R01213, EC 2.3.3.13). Catalysed by 2-isopropylmalate synthase: leuA (ACLO_0570), leuAII (ACLO_1798).
2. alpha-Isopropylmalate => (2R,3S)-3-Isopropylmalate. alpha-Isopropylmalate <=> 2-Isopropylmaleate + H2O (R03968, EC 4.2.1.33). Catalysed by 3-isopropylmalate/(R)-2-methylmalate dehydratase large subunit: leuC (ACLO_0177); 3-isopropylmalate/(R)-2-methylmalate dehydratase small subunit: leuD (ACLO_1554). Then: (2R,3S)-3-Isopropylmalate <=> 2-Isopropylmaleate + H2O (R04001, EC 4.2.1.33). Catalysed by 3-isopropylmalate/(R)-2-methylmalate dehydratase large subunit: leuC; 3-isopropylmalate/(R)-2-methylmalate dehydratase small subunit: leuD.
3. (2R,3S)-3-Isopropylmalate <=> 4-Methyl-2-oxopentanoate. (2R,3S)-3-Isopropylmalate + NAD+ <=> (2S)-2-Isopropyl-3-oxosuccinate + NADH + H+ (R04426, EC 1.1.1.85). Catalysed by 3-isopropylmalate dehydrogenase: leuB1 (ACLO_1553), leuB2 (ACLO_a0159). Then: 4-Methyl-2-oxopentanoate + CO2 <=> (2S)-2-Isopropyl-3-oxosuccinate (R01652). Non-enzymatic.

Reaction sequence 32 (genes listed for only part of it):
1. Acetyl-CoA <=> Malonyl-CoA. ATP + Acetyl-CoA + HCO3- <=> ADP + Orthophosphate + Malonyl-CoA (R00742, EC 6.4.1.2). Catalysed by acetyl-CoA carboxylase, biotin carboxylase subunit: accC (ACLO_0038); acetyl-CoA carboxylase carboxyl transferase subunit alpha: accA (ACLO_2358); acetyl-CoA carboxylase carboxyl transferase subunit beta: accD (ACLO_0563); acetyl-CoA carboxylase biotin carboxyl carrier protein: accB (ACLO_0037).
2. Malonyl-CoA <=> Malonyl-[acyl-carrier protein]. Malonyl-CoA + Acyl-carrier protein <=> CoA + Malonyl-[acyl-carrier protein] (R01626, EC 2.3.1.39). Catalysed by [acyl-carrier-protein] S-malonyltransferase: fabD (ACLO_1808).
3. From the substrate of step 1: Acetyl-CoA <=> Acetyl-[acyl-carrier protein]. Reaction R01624. No gene is listed for this step.
4. Acetyl-[acyl-carrier protein] + Malonyl-[acyl-carrier protein] <=> Acetoacetyl-[acp]. Reaction R04355 (fabF), as in step 1 of reaction sequence 1.
  Alternative to steps 3-4: Acetyl-CoA + Malonyl-[acyl-carrier protein] <=> Acetoacetyl-[acp]. Acetyl-CoA + Malonyl-[acyl-carrier protein] <=> Acetoacetyl-[acp] + CoA + CO2 (R10707, EC 2.3.1.180). Catalysed by 3-oxoacyl-[acyl-carrier-protein] synthase III: fabH (ACLO_0394).

Reaction sequence 33:
1. D-Glucose 1-phosphate <=> dTDP-glucose. dTTP + D-Glucose 1-phosphate <=> Diphosphate + dTDP-glucose (R02328, EC 2.7.7.24). Catalysed by glucose-1-phosphate thymidylyltransferase: ACLO_2090, ACLO_2144.
2. dTDP-glucose <=> dTDP-4-oxo-6-deoxy-D-glucose. dTDP-glucose <=> dTDP-4-oxo-6-deoxy-D-glucose + H2O (R06513, EC 4.2.1.46). Catalysed by dTDP-glucose 4,6-dehydratase: ACLO_2086, ACLO_2139.
3. dTDP-4-oxo-6-deoxy-D-glucose <=> dTDP-4-dehydro-beta-L-rhamnose (R06514, EC 5.1.3.13). Catalysed by dTDP-4-dehydrorhamnose 3,5-epimerase: ACLO_2089, ACLO_2114, ACLO_2143.
4. dTDP-4-dehydro-beta-L-rhamnose <=> dTDP-L-rhamnose. dTDP-L-rhamnose + NADP+ <=> dTDP-4-dehydro-beta-L-rhamnose + NADPH + H+ (R02777, EC 1.1.1.133). Catalysed by dTDP-4-dehydrorhamnose reductase: ACLO_2088, ACLO_2142.

Reaction sequence 34:
1. L-Glutamate <=> L-Glutamyl 5-phosphate. ATP + L-Glutamate <=> ADP + L-Glutamyl 5-phosphate (R00239, EC 2.7.2.11). Catalysed by glutamate 5-kinase: proB (ACLO_1829).
2. L-Glutamyl 5-phosphate <=> L-Glutamate 5-semialdehyde. L-Glutamate 5-semialdehyde + Orthophosphate + NADP+ <=> L-Glutamyl 5-phosphate + NADPH + H+ (R03313, EC 1.2.1.41). Catalysed by glutamate-5-semialdehyde dehydrogenase: proA (ACLO_2025).
3. L-Glutamate 5-semialdehyde <=> (S)-1-Pyrroline-5-carboxylate. L-Glutamate 5-semialdehyde <=> (S)-1-Pyrroline-5-carboxylate + H2O (R03314). Non-enzymatic.
4. (S)-1-Pyrroline-5-carboxylate <=> L-Proline. L-Proline + NADP+ <=> (S)-1-Pyrroline-5-carboxylate + NADPH + H+ (R01251, EC 1.5.1.2). Catalysed by pyrroline-5-carboxylate reductase: proC (ACLO_0724).

Reaction sequence 35:
1. Phosphatidate <=> CDP-diacylglycerol. CTP + Phosphatidate <=> Diphosphate + CDP-diacylglycerol (R01799, EC 2.7.7.41). Catalysed by phosphatidate cytidylyltransferase: cdsA (ACLO_0190).
2. CDP-diacylglycerol <=> Phosphatidylserine. CDP-diacylglycerol + L-Serine <=> CMP + Phosphatidylserine (R01800, EC 2.7.8.8). Catalysed by CDP-diacylglycerol---serine O-phosphatidyltransferase: pssA (ACLO_1397).
3. Phosphatidylserine <=> Phosphatidylethanolamine. Phosphatidylserine <=> Phosphatidylethanolamine + CO2 (R02055, EC 4.1.1.65). Catalysed by phosphatidylserine decarboxylase: psd (ACLO_2477).

Reaction sequence 36:
1. Carbamoyl phosphate + L-Ornithine <=> L-Citrulline. Carbamoyl phosphate + L-Ornithine <=> Orthophosphate + L-Citrulline (R01398, EC 2.1.3.3). Catalysed by ornithine carbamoyltransferase: argF (ACLO_1272).
2. L-Citrulline + L-Aspartate <=> N-(L-Arginino)succinate. ATP + L-Citrulline + L-Aspartate <=> AMP + Diphosphate + N-(L-Arginino)succinate (R01954, EC 6.3.4.5). Catalysed by argininosuccinate synthase: argG (ACLO_1237).
3. N-(L-Arginino)succinate <=> L-Arginine + Fumarate. N-(L-Arginino)succinate <=> Fumarate + L-Arginine (R01086, EC 4.3.2.1). Catalysed by argininosuccinate lyase: argH (ACLO_0768).

Reaction sequence 37:
1. UDP-N,N'-diacetylbacillosamine <=> 2,4-Diacetamido-2,4,6-trideoxy-D-mannopyranose. UDP-N,N'-diacetylbacillosamine + H2O <=> UDP + 2,4-Diacetamido-2,4,6-trideoxy-D-mannopyranose (R10187, EC 3.2.1.184). Catalysed by GDP/UDP-N,N'-diacetylbacillosamine 2-epimerase (hydrolysing): ACLO_2505.
2. 2,4-Diacetamido-2,4,6-trideoxy-D-mannopyranose <=> N,N'-Diacetyllegionaminate. 2,4-Diacetamido-2,4,6-trideoxy-D-mannopyranose + Phosphoenolpyruvate + H2O <=> N,N'-Diacetyllegionaminate + Orthophosphate (R10304, EC 2.5.1.101). Catalysed by N,N'-diacetyllegionaminate synthase: ACLO_2510.
3. N,N'-Diacetyllegionaminate <=> CMP-N,N'-diacetyllegionaminate. CTP + N,N'-Diacetyllegionaminate <=> CMP-N,N'-diacetyllegionaminate + Diphosphate (R10182, EC 2.7.7.82). Catalysed by CMP-N,N'-diacetyllegionaminic acid synthase: ACLO_2502.

Reaction sequence 38:
1. L-Serine <=> O-Acetyl-L-serine. L-Serine + Acetyl-CoA <=> O-Acetyl-L-serine + CoA (R00586, EC 2.3.1.30). Catalysed by serine O-acetyltransferase: cysE (ACLO_1068).
2. O-Acetyl-L-serine + Hydrogen sulfide <=> L-Cysteine. O-Acetyl-L-serine + Hydrogen sulfide <=> L-Cysteine + Acetate (R00897, EC 2.5.1.47). Catalysed by cysteine synthase: cysK (ACLO_2621).

Reaction sequence 39:
1. Benzene <=> Phenol. Benzene + Oxygen + NADH + H+ <=> Phenol + NAD+ + H2O (R10042, EC 1.14.13.244). Catalysed by phenol/toluene 2-monooxygenase (NADH) P3/A3: dmpN (ACLO_a0152); phenol/toluene 2-monooxygenase (NADH) P1/A1: dmpL (ACLO_a0154); phenol/toluene 2-monooxygenase (NADH) P2/A2: dmpM (ACLO_a0153); phenol/toluene 2-monooxygenase (NADH) P4/A4: dmpO (ACLO_a0151); phenol/toluene 2-monooxygenase (NADH) P5/A5: dmpP (ACLO_a0150); phenol/toluene 2-monooxygenase (NADH) P0/A0: dmpK (ACLO_a0155).
2. Phenol <=> Catechol. Phenol + Oxygen + NADH + H+ <=> Catechol + NAD+ + H2O (R10043, EC 1.14.13.244). Catalysed by phenol/toluene 2-monooxygenase (NADH) P3/A3: dmpN; phenol/toluene 2-monooxygenase (NADH) P1/A1: dmpL; phenol/toluene 2-monooxygenase (NADH) P2/A2: dmpM; phenol/toluene 2-monooxygenase (NADH) P4/A4: dmpO; phenol/toluene 2-monooxygenase (NADH) P5/A5: dmpP; phenol/toluene 2-monooxygenase (NADH) P0/A0: dmpK.

Reaction sequence 40:
1. Acetyl-CoA <=> Acetyl phosphate. Acetyl-CoA + Orthophosphate <=> CoA + Acetyl phosphate (R00230, EC 2.3.1.8). Catalysed by phosphate acetyltransferase: pta (ACLO_0624).
2. Acetyl phosphate <=> Acetate. ATP + Acetate <=> ADP + Acetyl phosphate (R00315, EC 2.7.2.1). Catalysed by acetate kinase: ackA1 (ACLO_0623), ackA2 (ACLO_0625).

Reaction sequence 41 (genes listed for only part of it):
1. Acetyl-CoA + Oxaloacetate <=> Citrate. Reaction R00351 (gltA, prpC), as in step 1 of reaction sequence 14.
2. Citrate <=> Isocitrate. Reaction R01325 (acnB), as in step 2 of reaction sequence 14. Then: Reaction R01900 (acnB), as in step 2 of reaction sequence 14. Alternatively: Reaction R01324 (acnB), as in step 2 of reaction sequence 14.
3. Isocitrate <=> 2-Oxoglutarate. Reaction R01899 (icd), as in step 3 of reaction sequence 14. Then: Reaction R00268 (icd), as in step 3 of reaction sequence 14. Alternatively: Reaction R00267 (icd), as in step 3 of reaction sequence 14.
4. 2-Oxoglutarate + Enzyme N6-(lipoyl)lysine => [Dihydrolipoyllysine-residue succinyltransferase] S-succinyldihydrolipoyllysine. Reaction R00621 then R03316 or R01700. No gene is listed for this step.
5. [Dihydrolipoyllysine-residue succinyltransferase] S-succinyldihydrolipoyllysine => Succinyl-CoA + Enzyme N6-(dihydrolipoyl)lysine. Reaction R02570. No gene is listed for this step.
6. Enzyme N6-(dihydrolipoyl)lysine <=> Enzyme N6-(lipoyl)lysine. Reaction R07618. No gene is listed for this step.
  Alternative to steps 4-5: 2-Oxoglutarate <=> Succinyl-CoA. 2 Reduced ferredoxin + Succinyl-CoA + CO2 + 2 H+ <=> 2 Oxidized ferredoxin + 2-Oxoglutarate + CoA (R01197, EC 1.2.7.11, 1.2.7.3). Catalysed by 2-oxoglutarate/2-oxoacid ferredoxin oxidoreductase subunit alpha: oorA (ACLO_0956); 2-oxoglutarate/2-oxoacid ferredoxin oxidoreductase subunit beta: oorB (ACLO_0955); 2-oxoglutarate ferredoxin oxidoreductase subunit delta: oorD (ACLO_0957); 2-oxoglutarate ferredoxin oxidoreductase subunit gamma: oorC (ACLO_0954).
7. Succinyl-CoA <=> Succinate. Reaction R00405 or R00432 or R00727 or R10343. No gene is listed for this step.
8. Succinate <=> Fumarate. Quinone + Succinate <=> Hydroquinone + Fumarate (R02164, EC 1.3.5.1). Catalysed by succinate dehydrogenase flavoprotein subunit: frdA (ACLO_0427); succinate dehydrogenase iron-sulfur subunit: frdB (ACLO_0426); succinate dehydrogenase subunit C: frdC (ACLO_0428).
9. Fumarate <=> (S)-Malate. (S)-Malate <=> Fumarate + H2O (R01082, EC 4.2.1.2). Catalysed by fumarate hydratase, class I: fumA (ACLO_2183); fumarate hydratase, class II: ACLO_a0121.
10. (S)-Malate <=> Oxaloacetate. (S)-Malate + NAD+ <=> Oxaloacetate + NADH + H+ (R00342, EC 1.1.1.37). Catalysed by malate dehydrogenase: mdh (ACLO_1441). Alternatively: (S)-Malate + Quinone <=> Oxaloacetate + Hydroquinone (R00361, EC 1.1.5.4). Catalysed by malate dehydrogenase (quinone): mqo (ACLO_0648).

Reaction sequence 42 (genes listed for only part of it):
1. Acetyl-CoA <=> Pyruvate. 2 Reduced ferredoxin + Acetyl-CoA + CO2 + 2 H+ <=> 2 Oxidized ferredoxin + Pyruvate + CoA (R01196, EC 1.2.7.1, 1.2.7.11). Catalysed by pyruvate ferredoxin oxidoreductase alpha subunit: porA (ACLO_0157); pyruvate ferredoxin oxidoreductase beta subunit: porB (ACLO_0156); pyruvate ferredoxin oxidoreductase delta subunit: porD (ACLO_0158); pyruvate ferredoxin oxidoreductase gamma subunit: porG (ACLO_0159); 2-oxoglutarate/2-oxoacid ferredoxin oxidoreductase subunit alpha: oorA; 2-oxoglutarate/2-oxoacid ferredoxin oxidoreductase subunit beta: oorB. Alternatively: Pyruvate + CoA + Oxidized flavodoxin <=> Acetyl-CoA + CO2 + Reduced flavodoxin (R10866, EC 1.2.8.1). Catalysed by pyruvate synthase (flavodoxin) subunit B: porB; pyruvate synthase (flavodoxin) subunit C: porG; pyruvate synthase (flavodoxin) subunit D: porD.
2. Pyruvate <=> Phosphoenolpyruvate. Reaction R00199 or R00206. No gene is listed for this step.
3. Phosphoenolpyruvate <=> Oxaloacetate. Reaction R00345. No gene is listed for this step.
  Alternative to steps 2-3: Pyruvate <=> Oxaloacetate. ATP + Pyruvate + HCO3- <=> ADP + Orthophosphate + Oxaloacetate (R00344, EC 6.4.1.1). Catalysed by pyruvate carboxylase subunit A: pycA (ACLO_0746); pyruvate carboxylase subunit B: oadA1 (ACLO_0290), oadA2 (ACLO_1341).
4. Oxaloacetate <=> (S)-Malate. Reaction R00342 (mdh), as in step 10 of reaction sequence 41.
5. (S)-Malate <=> Fumarate. Reaction R01082 (fumA, ACLO_a0121), as in step 9 of reaction sequence 41.
6. Fumarate <=> Succinate. Reaction R02164 (frdA, frdB, frdC), as in step 8 of reaction sequence 41.
7. Succinate <=> Succinyl-CoA. Reaction R00405. No gene is listed for this step.
8. Succinyl-CoA <=> 2-Oxoglutarate. Reaction R01197 (oorA, oorB, oorD, oorC), as in the alternative to steps 4-5 of reaction sequence 41.
9. 2-Oxoglutarate <=> Isocitrate. Reaction R00267 (icd), as in step 3 of reaction sequence 14.
10. Isocitrate <=> cis-Aconitate. Reaction R01900 (acnB), as in step 2 of reaction sequence 14.
11. cis-Aconitate <=> Citrate. Reaction R01325 (acnB), as in step 2 of reaction sequence 14.
12. Citrate <=> (3S)-Citryl-CoA. Reaction R01322. No gene is listed for this step.
13. (3S)-Citryl-CoA <=> Oxaloacetate + Acetyl-CoA. Reaction R00354. No gene is listed for this step.

Reaction sequence 43 (genes listed for only part of it):
1. GTP <=> Formamidopyrimidine nucleoside triphosphate. Reaction R00428 (folE, ACLO_2235), as in step 1 of reaction sequence 12.
2. Formamidopyrimidine nucleoside triphosphate <=> 2,5-Diaminopyrimidine nucleoside triphosphate. Reaction R05046 (folE, ACLO_2235), as in step 2 of reaction sequence 12.
3. 2,5-Diaminopyrimidine nucleoside triphosphate <=> 2,5-Diamino-6-(5'-triphosphoryl-3',4'-trihydroxy-2'-oxopentyl)-amino-4-oxopyrimidine. Reaction R05048 (folE, ACLO_2235), as in step 3 of reaction sequence 12.
4. 2,5-Diamino-6-(5'-triphosphoryl-3',4'-trihydroxy-2'-oxopentyl)-amino-4-oxopyrimidine <=> 7,8-Dihydroneopterin 3'-triphosphate. Reaction R04639 (folE, ACLO_2235), as in step 4 of reaction sequence 12.
5. 7,8-Dihydroneopterin 3'-triphosphate <=> Dihydroneopterin phosphate. Reaction R04638. No gene is listed for this step.
6. Dihydroneopterin phosphate <=> 7,8-Dihydroneopterin. Reaction R04621. No gene is listed for this step.
7. 7,8-Dihydroneopterin <=> 6-(Hydroxymethyl)-7,8-dihydropterin. 7,8-Dihydroneopterin <=> Glycolaldehyde + 6-(Hydroxymethyl)-7,8-dihydropterin (R03504, EC 4.1.2.25). Catalysed by 7,8-dihydroneopterin aldolase/epimerase/oxygenase: folB (ACLO_2380).
8. 6-(Hydroxymethyl)-7,8-dihydropterin <=> 6-Hydroxymethyl-7,8-dihydropterin diphosphate. ATP + 6-(Hydroxymethyl)-7,8-dihydropterin <=> AMP + 6-Hydroxymethyl-7,8-dihydropterin diphosphate (R03503, EC 2.7.6.3). Catalysed by 2-amino-4-hydroxy-6-hydroxymethyldihydropteridine diphosphokinase: folK (ACLO_0618).
9. From the product of step 7: 6-(Hydroxymethyl)-7,8-dihydropterin <=> Dihydropteroate. 6-(Hydroxymethyl)-7,8-dihydropterin + 4-Aminobenzoate <=> Dihydropteroate + H2O (R03066, EC 2.5.1.15). Catalysed by dihydropteroate synthase: folP (ACLO_1358).
10. From the product of step 8: 6-Hydroxymethyl-7,8-dihydropterin diphosphate <=> Dihydropteroate. 6-Hydroxymethyl-7,8-dihydropterin diphosphate + 4-Aminobenzoate <=> Diphosphate + Dihydropteroate (R03067, EC 2.5.1.15). Catalysed by dihydropteroate synthase: folP.
11. Dihydropteroate <=> Dihydrofolate. ATP + Dihydropteroate + L-Glutamate <=> ADP + Orthophosphate + Dihydrofolate (R02237, EC 6.3.2.12, 6.3.2.17). Catalysed by dihydrofolate synthase / folylpolyglutamate synthase: folC (ACLO_0518).
12. Dihydrofolate <=> Tetrahydrofolate. Reaction R00936 or R00939. No gene is listed for this step.

Reaction sequence 44 (genes listed for only part of it):
1. UDP-N-acetyl-alpha-D-glucosamine <=> UDP-3-O-(3-hydroxytetradecanoyl)-N-acetylglucosamine. (3R)-3-Hydroxytetradecanoyl-[acyl-carrier protein] + UDP-N-acetyl-alpha-D-glucosamine <=> Acyl-carrier protein + UDP-3-O-(3-hydroxytetradecanoyl)-N-acetylglucosamine (R04567, EC 2.3.1.129). Catalysed by UDP-N-acetylglucosamine acyltransferase: lpxA (ACLO_2553).
2. UDP-3-O-(3-hydroxytetradecanoyl)-N-acetylglucosamine <=> UDP-3-O-(3-hydroxytetradecanoyl)-D-glucosamine. UDP-3-O-(3-hydroxytetradecanoyl)-N-acetylglucosamine + H2O <=> UDP-3-O-(3-hydroxytetradecanoyl)-D-glucosamine + Acetate (R04587, EC 3.5.1.108). Catalysed by UDP-3-O-[3-hydroxymyristoyl] N-acetylglucosamine deacetylase: lpxC (ACLO_2374).
3. UDP-3-O-(3-hydroxytetradecanoyl)-D-glucosamine <=> UDP-2,3-bis(3-hydroxytetradecanoyl)glucosamine. UDP-3-O-(3-hydroxytetradecanoyl)-D-glucosamine + (3R)-3-Hydroxytetradecanoyl-[acyl-carrier protein] <=> UDP-2,3-bis(3-hydroxytetradecanoyl)glucosamine + Acyl-carrier protein (R04550, EC 2.3.1.191). Catalysed by UDP-3-O-[3-hydroxymyristoyl] glucosamine N-acyltransferase: lpxD (ACLO_1390).
4. UDP-2,3-bis(3-hydroxytetradecanoyl)glucosamine <=> Lipid X. UDP-2,3-bis(3-hydroxytetradecanoyl)glucosamine + H2O <=> UMP + Lipid X (R04549, EC 3.6.1.54). Catalysed by UDP-2,3-diacylglucosamine hydrolase: lpxH (ACLO_0773).
5. UDP-2,3-bis(3-hydroxytetradecanoyl)glucosamine + Lipid X <=> Lipid A disaccharide. UDP-2,3-bis(3-hydroxytetradecanoyl)glucosamine + Lipid X <=> UDP + Lipid A disaccharide (R04606, EC 2.4.1.182). Catalysed by lipid-A-disaccharide synthase: lpxB (ACLO_2551).
6. Lipid A disaccharide <=> 2,3,2'3'-Tetrakis(3-hydroxytetradecanoyl)-D-glucosaminyl-1,6-beta-D-glucosamine 1,4'-bisphosphate. ATP + Lipid A disaccharide <=> ADP + 2,3,2'3'-Tetrakis(3-hydroxytetradecanoyl)-D-glucosaminyl-1,6-beta-D-glucosamine 1,4'-bisphosphate (R04657, EC 2.7.1.130). Catalysed by tetraacyldisaccharide 4'-kinase: lpxK (ACLO_1269).
7. 2,3,2'3'-Tetrakis(3-hydroxytetradecanoyl)-D-glucosaminyl-1,6-beta-D-glucosamine 1,4'-bisphosphate <=> 3-Deoxy-D-manno-octulosonyl-lipid IV(A). 2,3,2'3'-Tetrakis(3-hydroxytetradecanoyl)-D-glucosaminyl-1,6-beta-D-glucosamine 1,4'-bisphosphate + CMP-3-deoxy-D-manno-octulosonate <=> 3-Deoxy-D-manno-octulosonyl-lipid IV(A) + CMP (R04658, EC 2.4.99.12). Catalysed by 3-deoxy-D-manno-octulosonic-acid transferase: kdtA (ACLO_2233).
8. 3-Deoxy-D-manno-octulosonyl-lipid IV(A) <=> KDO2-lipid IVA. 3-Deoxy-D-manno-octulosonyl-lipid IV(A) + CMP-3-deoxy-D-manno-octulosonate <=> KDO2-lipid IVA + CMP (R05074, EC 2.4.99.13). Catalysed by 3-deoxy-D-manno-octulosonic-acid transferase: kdtA.
9. KDO2-lipid IVA <=> Lauroyl-KDO2-lipid IV(A). Dodecanoyl-[acyl-carrier protein] + KDO2-lipid IVA <=> Lauroyl-KDO2-lipid IV(A) + Acyl-carrier protein (R05146, EC 2.3.1.241). Catalysed by Kdo2-lipid IVA lauroyltransferase/acyltransferase: ACLO_2093.
10. Lauroyl-KDO2-lipid IV(A) <=> KDO2-lipid A. Reaction R05075. No gene is listed for this step.

Reaction sequence 45 (genes listed for only part of it):
1. Malonyl-[acyl-carrier protein] <=> Malonyl-[acp] methyl ester. S-Adenosyl-L-methionine + Malonyl-[acyl-carrier protein] <=> S-Adenosyl-L-homocysteine + Malonyl-[acp] methyl ester (R09543, EC 2.1.1.197). Catalysed by malonyl-CoA O-methyltransferase: ACLO_2581.
2. Malonyl-[acp] methyl ester <=> 3-Ketoglutaryl-[acp] methyl ester. Malonyl-[acp] methyl ester + Malonyl-[acyl-carrier protein] <=> 3-Ketoglutaryl-[acp] methyl ester + CO2 + Acyl-carrier protein (R10115, EC 2.3.1.179). Catalysed by 3-oxoacyl-[acyl-carrier-protein] synthase II: fabF.
3. 3-Ketoglutaryl-[acp] methyl ester <=> 3-Hydroxyglutaryl-[acp] methyl ester. 3-Ketoglutaryl-[acp] methyl ester + NADPH + H+ <=> 3-Hydroxyglutaryl-[acp] methyl ester + NADP+ (R10116, EC 1.1.1.100). Catalysed by 3-oxoacyl-[acyl-carrier protein] reductase: fabG.
4. 3-Hydroxyglutaryl-[acp] methyl ester <=> Enoylglutaryl-[acp] methyl ester. 3-Hydroxyglutaryl-[acp] methyl ester <=> Enoylglutaryl-[acp] methyl ester + H2O (R10117, EC 4.2.1.59). Catalysed by 3-hydroxyacyl-[acyl-carrier-protein] dehydratase: fabZ.
5. Enoylglutaryl-[acp] methyl ester <=> Glutaryl-[acp] methyl ester. Enoylglutaryl-[acp] methyl ester + NADPH + H+ <=> Glutaryl-[acp] methyl ester + NADP+ (R10118, EC 1.3.1.10). Catalysed by enoyl-[acyl-carrier protein] reductase I: fabI.
6. Glutaryl-[acp] methyl ester <=> 3-Ketopimeloyl-[acp] methyl ester. Glutaryl-[acp] methyl ester + Malonyl-[acyl-carrier protein] <=> 3-Ketopimeloyl-[acp] methyl ester + CO2 + Acyl-carrier protein (R10119, EC 2.3.1.179). Catalysed by 3-oxoacyl-[acyl-carrier-protein] synthase II: fabF.
7. 3-Ketopimeloyl-[acp] methyl ester <=> 3-Hydroxypimeloyl-[acp] methyl ester. 3-Ketopimeloyl-[acp] methyl ester + NADPH + H+ <=> 3-Hydroxypimeloyl-[acp] methyl ester + NADP+ (R10120, EC 1.1.1.100). Catalysed by 3-oxoacyl-[acyl-carrier protein] reductase: fabG.
8. 3-Hydroxypimeloyl-[acp] methyl ester <=> Enoylpimeloyl-[acp] methyl ester. 3-Hydroxypimeloyl-[acp] methyl ester <=> Enoylpimeloyl-[acp] methyl ester + H2O (R10121, EC 4.2.1.59). Catalysed by 3-hydroxyacyl-[acyl-carrier-protein] dehydratase: fabZ.
9. Enoylpimeloyl-[acp] methyl ester <=> Pimeloyl-[acyl-carrier protein] methyl ester. Enoylpimeloyl-[acp] methyl ester + NADPH + H+ <=> Pimeloyl-[acyl-carrier protein] methyl ester + NADP+ (R10122, EC 1.3.1.10). Catalysed by enoyl-[acyl-carrier protein] reductase I: fabI.
10. Pimeloyl-[acyl-carrier protein] methyl ester <=> Pimeloyl-[acyl-carrier protein]. Reaction R09725. No gene is listed for this step.

Reaction sequence 46:
1. Oxaloacetate + Propanoyl-CoA <=> 2-Methylcitrate. 2-Methylcitrate + CoA <=> Propanoyl-CoA + Oxaloacetate + H2O (R00931, EC 2.3.3.5). Catalysed by 2-methylcitrate synthase: prpC.
2. 2-Methylcitrate <=> 2-Methyl-trans-aconitate. 2-Methylcitrate <=> 2-Methyl-trans-aconitate + H2O (R11263, EC 4.2.1.117). Catalysed by 2-methylcitrate dehydratase (2-methyl-trans-aconitate forming): ACLO_0410.
3. 2-Methyl-trans-aconitate <=> (Z)-But-2-ene-1,2,3-tricarboxylate (R11264, EC 5.3.3.-). Catalysed by 2-methylaconitate isomerase: prpF (ACLO_0409).
4. (Z)-But-2-ene-1,2,3-tricarboxylate <=> (2S,3R)-3-Hydroxybutane-1,2,3-tricarboxylate. (2S,3R)-3-Hydroxybutane-1,2,3-tricarboxylate <=> (Z)-But-2-ene-1,2,3-tricarboxylate + H2O (R04425, EC 4.2.1.99). Catalysed by aconitate hydratase 2 / 2-methylisocitrate dehydratase: acnB.
5. (2S,3R)-3-Hydroxybutane-1,2,3-tricarboxylate <=> Succinate. (2S,3R)-3-Hydroxybutane-1,2,3-tricarboxylate <=> Pyruvate + Succinate (R00409, EC 4.1.3.30). Catalysed by methylisocitrate lyase: prpB (ACLO_0412).
6. Succinate <=> Fumarate. Reaction R02164 (frdA, frdB, frdC), as in step 8 of reaction sequence 41.
7. Fumarate <=> (S)-Malate. Reaction R01082 (fumA, ACLO_a0121), as in step 9 of reaction sequence 41.
8. (S)-Malate <=> Oxaloacetate. Reaction R00342 (mdh), as in step 10 of reaction sequence 41. Alternatively: Reaction R00361 (mqo), as in step 10 of reaction sequence 41.

Reaction sequence 47 (genes listed for only part of it):
1. GTP <=> 2,5-Diamino-6-(5-phospho-D-ribosylamino)pyrimidin-4(3H)-one. GTP + 4 H2O <=> Formate + 2,5-Diamino-6-(5-phospho-D-ribosylamino)pyrimidin-4(3H)-one + 2 Orthophosphate (R00425, EC 3.5.4.25). Catalysed by GTP cyclohydrolase II: ribA1 (ACLO_0131), ribA2 (ACLO_1279); 3,4-dihydroxy 2-butanone 4-phosphate synthase / GTP cyclohydrolase II: ribAB (ACLO_1337).
2. 2,5-Diamino-6-(5-phospho-D-ribosylamino)pyrimidin-4(3H)-one <=> 5-Amino-6-(5'-phosphoribosylamino)uracil. 2,5-Diamino-6-(5-phospho-D-ribosylamino)pyrimidin-4(3H)-one + H2O <=> 5-Amino-6-(5'-phosphoribosylamino)uracil + Ammonia (R03459, EC 3.5.4.26). Catalysed by diaminohydroxyphosphoribosylaminopyrimidine deaminase / 5-amino-6-(5-phosphoribosylamino)uracil reductase: ribD (ACLO_2367).
3. 5-Amino-6-(5'-phosphoribosylamino)uracil <=> 5-Amino-6-(5'-phospho-D-ribitylamino)uracil. 5-Amino-6-(5'-phospho-D-ribitylamino)uracil + NADP+ <=> 5-Amino-6-(5'-phosphoribosylamino)uracil + NADPH + H+ (R03458, EC 1.1.1.193). Catalysed by diaminohydroxyphosphoribosylaminopyrimidine deaminase / 5-amino-6-(5-phosphoribosylamino)uracil reductase: ribD.
4. 5-Amino-6-(5'-phospho-D-ribitylamino)uracil <=> 5-Amino-6-(1-D-ribitylamino)uracil. Reaction R07280. No gene is listed for this step.
5. New starting compound: D-Ribulose 5-phosphate <=> L-3,4-Dihydroxybutan-2-one 4-phosphate. D-Ribulose 5-phosphate <=> L-3,4-Dihydroxybutan-2-one 4-phosphate + Formate (R07281, EC 4.1.99.12). Catalysed by 3,4-dihydroxy 2-butanone 4-phosphate synthase / GTP cyclohydrolase II: ribAB.
6. 5-Amino-6-(1-D-ribitylamino)uracil + L-3,4-Dihydroxybutan-2-one 4-phosphate <=> 6,7-Dimethyl-8-(D-ribityl)lumazine. 5-Amino-6-(1-D-ribitylamino)uracil + L-3,4-Dihydroxybutan-2-one 4-phosphate <=> 6,7-Dimethyl-8-(D-ribityl)lumazine + 2 H2O + Orthophosphate (R04457, EC 2.5.1.78). Catalysed by 6,7-dimethyl-8-ribityllumazine synthase: ribH (ACLO_2145).
7. 6,7-Dimethyl-8-(D-ribityl)lumazine <=> Riboflavin. 2 6,7-Dimethyl-8-(D-ribityl)lumazine <=> Riboflavin + 5-Amino-6-(1-D-ribitylamino)uracil (R00066, EC 2.5.1.9). Catalysed by riboflavin synthase: ribE (ACLO_2557).
8. Riboflavin <=> FMN. ATP + Riboflavin <=> ADP + FMN (R00549, EC 2.7.1.26). Catalysed by riboflavin kinase / FMN adenylyltransferase: ribF (ACLO_2163).
9. FMN <=> FAD. ATP + FMN <=> Diphosphate + FAD (R00161, EC 2.7.7.2). Catalysed by riboflavin kinase / FMN adenylyltransferase: ribF.

Reaction sequence 48 (genes listed for only part of it):
1. alpha-D-Glucose <=> alpha-D-Glucose 6-phosphate. Reaction R01786 or R02189 or R09085. No gene is listed for this step.
2. alpha-D-Glucose 6-phosphate <=> D-Fructose 6-phosphate (R13199, EC 5.3.1.9). Catalysed by glucose-6-phosphate isomerase: pgi (ACLO_0923).
3. D-Fructose 6-phosphate <=> D-Fructose 1,6-bisphosphate. Reaction R00756 or R05805. No gene is listed for this step.
4. D-Fructose 1,6-bisphosphate <=> Glycerone phosphate + D-Glyceraldehyde 3-phosphate. Reaction R01068 (fbaA), as in step 7 of reaction sequence 11.
5. Glycerone phosphate <=> D-Glyceraldehyde 3-phosphate. Reaction R01015 (tpiA), as in step 6 of reaction sequence 11.
6. D-Glyceraldehyde 3-phosphate <=> 3-Phospho-D-glyceroyl phosphate. Reaction R01061 (ACLO_0109, gapA), as in step 5 of reaction sequence 11.
7. 3-Phospho-D-glyceroyl phosphate <=> 3-Phospho-D-glycerate. Reaction R01512 (pgk), as in step 4 of reaction sequence 11.
8. 3-Phospho-D-glycerate <=> 2-Phospho-D-glycerate. Reaction R01518 (pgm), as in step 3 of reaction sequence 11.
9. 2-Phospho-D-glycerate <=> Phosphoenolpyruvate. Reaction R00658 (eno), as in step 2 of reaction sequence 11.
10. Phosphoenolpyruvate <=> Pyruvate. ATP + Pyruvate <=> ADP + Phosphoenolpyruvate (R00200, EC 2.7.1.40). Catalysed by pyruvate kinase: pykF (ACLO_0382).

Reaction sequence 49:
1. D-Glyceraldehyde 3-phosphate + Pyruvate <=> 1-Deoxy-D-xylulose 5-phosphate. Pyruvate + D-Glyceraldehyde 3-phosphate <=> 1-Deoxy-D-xylulose 5-phosphate + CO2 (R05636, EC 2.2.1.7). Catalysed by 1-deoxy-D-xylulose-5-phosphate synthase: dxs (ACLO_2417).
2. 1-Deoxy-D-xylulose 5-phosphate <=> 2-C-Methyl-D-erythritol 4-phosphate. 2-C-Methyl-D-erythritol 4-phosphate + NADP+ <=> 1-Deoxy-D-xylulose 5-phosphate + NADPH + H+ (R05688, EC 1.1.1.267). Catalysed by 1-deoxy-D-xylulose-5-phosphate reductoisomerase: dxr (ACLO_0191).

Name of this pathway: Metabolic pathways - Arcobacter cloacae
KEGG pathway aclo01100
